Tetrahydrobiopterin metabolism in Escherichia coli KTE150
Subsystem of AGORA2 Escherichia coli KTE150, a genome-scale metabolic model of Escherichia coli KTE150, version 2.01. It holds 3 reactions and 2 genes.

1. 6, 7-Dihydropteridine Reductase (DHPR), EC 1.5.1.34
   6,7-dihydrobiopterin + proton + Nicotinamide adenine dinucleotide - reduced => Nicotinamide adenine dinucleotide + 5,6,7,8-tetrahydrobiopterin  (cytosol)
   Genes: WK9_RS19330

2. GTP Cyclohydrolase I (GTPCI), EC 3.5.4.16
   GTP + Water => 7,8-dihydroneopterin 3-triphosphate(4-) + Formate + proton  (cytosol)
   Genes: 1169392.3.2332_1.peg

3. NADPH:6, 7-Dihydropteridine Oxidoreductase Ec:1.5.1.34 (r0398)
   6,7-dihydrobiopterin + proton + Nicotinamide adenine dinucleotide phosphate - reduced => Nicotinamide adenine dinucleotide phosphate + 5,6,7,8-tetrahydrobiopterin  (cytosol)
   Genes: WK9_RS19330

Genes: WK9_RS19330, 1169392.3.2332_1.peg